Lactobacillus helveticus H9 (Tjmoutinho/Lactobacillus): Glyoxylate and dicarboxylate metabolism
Organism: Lactobacillus helveticus H9
3 reactions and 5 genes.
The model file names no subsystems; reactions are grouped by the subsystem or pathway that their identifiers have in BiGG, VMH, KEGG or MetaCyc, so a group may be only a fragment of its pathway.

1. Glycolate:NADP+ oxidoreductase, EC 1.1.1.26, 1.1.1.79
   NADP + Glycolate <=> NADPH + Glyoxalate + H+  (cytosol)
   Genes: (767456_._3_._peg_._1010 or 767456_._3_._peg_._1011) and (767456_._3_._peg_._1010 or 767456_._3_._peg_._1011)

2. Glycolate:NAD+ oxidoreductase, EC 1.1.1.26, 1.1.1.29, 1.1.99.14
   NAD + Glycolate <=> NADH + Glyoxalate + H+  (cytosol)
   Genes: ((767456_._3_._peg_._1010 or 767456_._3_._peg_._1011) and (767456_._3_._peg_._1010 or 767456_._3_._peg_._1011)) or (767456_._3_._peg_._1010 or 767456_._3_._peg_._1011)

3. hydroxypyruvate carboxy-lyase (glycolaldehyde-forming), EC 4.1.1.40
   H+ + Hydroxypyruvate <=> CO2 + Glycolaldehyde  (cytosol)
   Genes: 767456_._3_._peg_._1713 or 767456_._3_._peg_._474 or 767456_._3_._peg_._475

Genes: 767456_._3_._peg_._1010, 767456_._3_._peg_._1011, 767456_._3_._peg_._1713, 767456_._3_._peg_._474, 767456_._3_._peg_._475